Organism: Saccharomyces cerevisiae S288C
Source: YMDB

## Proteins
Probable 1-acyl-sn-glycerol-3-phosphate acyltransferase (SLC1, YDL052C, P33333); Glycerol-3-phosphate O-acyltransferase 1 (GPT1, YBL011W, P32784); Glycerol-3-phosphate O-acyltransferase 2 (GPT2, YKR067W, P36148); Lysophospholipid acyltransferase (ALE1, YOR175C, Q08548); CDP-diacylglycerol--glycerol-3-phosphate 3-phosphatidyltransferase (PGS1, YCL004W, P25578); Phosphatidate cytidylyltransferase (CDS1, YBR029C, P38221); Cardiolipin synthase (CRD1, YDL142C, Q07560); Lipase 5 (TGL5, YOR081C, Q12043); Lipase 4 (TGL4, YKR089C, P36165); Phosphatidylglycerophosphatase GEP4, mitochondrial (GEP4, YHR100C, P38812); Taz1p (N1NWI7); Cld1p (N1P9W4); Mitochondrial distribution and morphology protein 35 (MDM35, YKL053C-A, O60200); Mitochondrial distribution and morphology protein 10 (MDM10, YAL010C, P18409); Maintenance of mitochondrial morphology protein 1 (MMM1, YLL006W, P41800); Mitochondrial distribution and morphology protein 34 (MDM34, YGL219C, P53083); Phosphatidate cytidylyltransferase, mitochondrial (TAM41, YGR046W, P53230); Protein UPS1, mitochondrial (UPS1, YLR193C, Q05776); Lysophosphatidic acid:oleoyl-CoA acyltransferase 1 (LOA1, YPR139C, Q06508); Mitochondrial distribution and morphology protein 12 (MDM12, YOL009C, Q92328)

## Metabolites
Coenzyme A; Glycerol 3-phosphate; Pyrophosphate; LPA(16:0/0:0); Cytidine triphosphate; Palmityl-CoA; Dihydroxyacetone phosphate; Cytidine monophosphate; NADPH; NADP; hexadec-2-enoyl-CoA; palmitoyl-CoA; hydron; water; phosphate; PA(14:0/16:1(9Z)); PA(16:0/16:1(9Z)); CL(14:0/16:1(9Z)/18:1(11Z)/22:0); 1-MLCL(0:0/16:0/16:0/16:0); 2-MLCL(16:0/16:0/16:0/0:0); CDP-DG(14:0/16:1(9Z)); CDP-DG(18:1(11Z)/22:0); PGP(14:0/16:1(9Z)); PG(14:0/16:1(9Z)); Glycerone phosphate

## Reactions of these enzymes among the pathway's metabolites
1. PA(14:0/16:1(9Z)) + Hydrogen Ion + Cytidine triphosphate => Pyrophosphate + CDP-DG(14:0/16:1(9Z)); enzyme: Phosphatidate cytidylyltransferase (CDS1), Phosphatidate cytidylyltransferase, mitochondrial (TAM41)
2. CDP-DG(14:0/16:1(9Z)) + Glycerol 3-phosphate => PGP(14:0/16:1(9Z)) + Hydrogen Ion + Cytidine monophosphate; enzyme: CDP-diacylglycerol--glycerol-3-phosphate 3-phosphatidyltransferase (PGS1)
3. PGP(14:0/16:1(9Z)) + Water => Phosphate + PG(14:0/16:1(9Z)); enzyme: Phosphatidylglycerophosphatase GEP4, mitochondrial (GEP4)
4. PG(14:0/16:1(9Z)) + CDP-DG(18:1(11Z)/22:0) => Cytidine monophosphate + Hydrogen Ion + CL(14:0/16:1(9Z)/18:1(11Z)/22:0); enzyme: Cardiolipin synthase (CRD1)
5. CL(14:0/16:1(9Z)/18:1(11Z)/22:0) => 1-MLCL(0:0/16:0/16:0/16:0); enzyme: Cld1p (N1P9W4)
6. 2-MLCL(16:0/16:0/16:0/0:0) => CL(14:0/16:1(9Z)/18:1(11Z)/22:0); enzyme: Taz1p (N1NWI7)

Pathway: Cardiolipin Biosynthesis CL(14:0/16:1(9Z)/18:1(11Z)/22:0) (PW009197)